Transport in Corynebacterium glutamicum ATCC 13032 (part 2 of 2)
Subsystem of smoment_iCW773 (sulheim/metabolite-release), a genome-scale metabolic model of Corynebacterium glutamicum ATCC 13032. It holds 258 reactions and 81 genes.
The model file names no subsystems; reactions are grouped by the subsystem or pathway that their identifiers have in BiGG, VMH, KEGG or MetaCyc, so a group may be only a fragment of its pathway.

- ATP [cytosol] + H2O [cytosol] + potassium [extracellular space] + 2.01366e-06 Pseudo-metabolite representing the preotein pool [cytosol] => ADP [cytosol] + H+ [cytosol] + potassium [cytosol] + Phosphate [cytosol]. Potassium ABC transporter, encoded by Cgl1141.
- ATP [cytosol] + H2O [cytosol] + potassium [extracellular space] + 1.8195e-06 Pseudo-metabolite representing the preotein pool [cytosol] => ADP [cytosol] + H+ [cytosol] + potassium [cytosol] + Phosphate [cytosol]. Potassium ABC transporter, encoded by Cgl2887.
- ATP [cytosol] + H2O [cytosol] + potassium [extracellular space] + 1.40792e-06 Pseudo-metabolite representing the preotein pool [cytosol] => ADP [cytosol] + H+ [cytosol] + potassium [cytosol] + Phosphate [cytosol]. Potassium ABC transporter, encoded by CGL_RS07555 [Cgl1509].
- 3 H+ [extracellular space] + 2 Sodium [cytosol] + 2.23156e-06 Pseudo-metabolite representing the preotein pool [cytosol] => 3 H+ [cytosol] + 2 Sodium [extracellular space]. sodium proton antiporter (H:NA is 1.5), encoded by Cgl2731.
- 3 H+ [extracellular space] + 2 Sodium [cytosol] + 4.13773e-06 Pseudo-metabolite representing the preotein pool [cytosol] => 3 H+ [cytosol] + 2 Sodium [extracellular space]. sodium proton antiporter (H:NA is 1.5), encoded by CGL_RS13605 [Cgl2729].
- 3 H+ [extracellular space] + 2 Sodium [cytosol] + 3.86495e-06 Pseudo-metabolite representing the preotein pool [cytosol] => 3 H+ [cytosol] + 2 Sodium [extracellular space]. sodium proton antiporter (H:NA is 1.5), encoded by Cgl0269.
- 3 H+ [extracellular space] + 2 Sodium [cytosol] + 6.20074e-07 Pseudo-metabolite representing the preotein pool [cytosol] => 3 H+ [cytosol] + 2 Sodium [extracellular space]. sodium proton antiporter (H:NA is 1.5), encoded by Cgl2732.
- 3 H+ [extracellular space] + 2 Sodium [cytosol] + 6.5208e-07 Pseudo-metabolite representing the preotein pool [cytosol] => 3 H+ [cytosol] + 2 Sodium [extracellular space]. sodium proton antiporter (H:NA is 1.5), encoded by CGL_RS13610 [Cgl2730].
- 3 H+ [extracellular space] + 2 Sodium [cytosol] + 5.06327e-07 Pseudo-metabolite representing the preotein pool [cytosol] => 3 H+ [cytosol] + 2 Sodium [extracellular space]. sodium proton antiporter (H:NA is 1.5), encoded by CGL_RS01410 [Cgl0268].
- 3 H+ [extracellular space] + 2 Sodium [cytosol] + 3.77155e-07 Pseudo-metabolite representing the preotein pool [cytosol] => 3 H+ [cytosol] + 2 Sodium [extracellular space]. sodium proton antiporter (H:NA is 1.5), encoded by CGL_RS13625 [Cgl2733].
- 3 H+ [extracellular space] + 2 Sodium [cytosol] + 5.17012e-07 Pseudo-metabolite representing the preotein pool [cytosol] => 3 H+ [cytosol] + 2 Sodium [extracellular space]. sodium proton antiporter (H:NA is 1.5), encoded by mnhG [Cgl2734].
- 2 H+ [extracellular space] + Sodium [cytosol] + 2.23156e-06 Pseudo-metabolite representing the preotein pool [cytosol] => 2 H+ [cytosol] + Sodium [extracellular space]. sodium proton antiporter (H:NA is 2), encoded by Cgl2731.
- 2 H+ [extracellular space] + Sodium [cytosol] + 4.13773e-06 Pseudo-metabolite representing the preotein pool [cytosol] => 2 H+ [cytosol] + Sodium [extracellular space]. sodium proton antiporter (H:NA is 2), encoded by CGL_RS13605 [Cgl2729].
- 2 H+ [extracellular space] + Sodium [cytosol] + 3.86495e-06 Pseudo-metabolite representing the preotein pool [cytosol] => 2 H+ [cytosol] + Sodium [extracellular space]. sodium proton antiporter (H:NA is 2), encoded by Cgl0269.
- 2 H+ [extracellular space] + Sodium [cytosol] + 6.20074e-07 Pseudo-metabolite representing the preotein pool [cytosol] => 2 H+ [cytosol] + Sodium [extracellular space]. sodium proton antiporter (H:NA is 2), encoded by Cgl2732.
- 2 H+ [extracellular space] + Sodium [cytosol] + 6.5208e-07 Pseudo-metabolite representing the preotein pool [cytosol] => 2 H+ [cytosol] + Sodium [extracellular space]. sodium proton antiporter (H:NA is 2), encoded by CGL_RS13610 [Cgl2730].
- 2 H+ [extracellular space] + Sodium [cytosol] + 5.06327e-07 Pseudo-metabolite representing the preotein pool [cytosol] => 2 H+ [cytosol] + Sodium [extracellular space]. sodium proton antiporter (H:NA is 2), encoded by CGL_RS01410 [Cgl0268].
- 2 H+ [extracellular space] + Sodium [cytosol] + 3.77155e-07 Pseudo-metabolite representing the preotein pool [cytosol] => 2 H+ [cytosol] + Sodium [extracellular space]. sodium proton antiporter (H:NA is 2), encoded by CGL_RS13625 [Cgl2733].
- 2 H+ [extracellular space] + Sodium [cytosol] + 5.17012e-07 Pseudo-metabolite representing the preotein pool [cytosol] => 2 H+ [cytosol] + Sodium [extracellular space]. sodium proton antiporter (H:NA is 2), encoded by mnhG [Cgl2734].
- Ammonium [extracellular space] + 5.37236e-06 Pseudo-metabolite representing the preotein pool [cytosol] => Ammonium [cytosol]. ammonia reversible transport, encoded by CGL_RS07915 [Cgl1583].
- ATP [cytosol] + H2O [cytosol] + Zinc [cytosol] + 2.93029e-06 Pseudo-metabolite representing the preotein pool [cytosol] => ADP [cytosol] + H+ [cytosol] + Phosphate [cytosol] + Zinc [extracellular space]. Zinc (Zn+2) ABC transporter, efflux, encoded by Cgl2628 and CGL_RS13125 [Cgl2629] and Cgl2630.
- Fe2+ [extracellular space] + 1.15605e-06 Pseudo-metabolite representing the preotein pool [cytosol] => Fe2+ [cytosol]. iron (+2) transport in via permease (no H+), encoded by CGL_RS00225 [Cgl0039].
- 2 Undecaprenyl-diphospho-N-acetylmuramoyl-(N-acetylglucosamine)-L-ala-D-glu-meso-2,6-diaminopimeloyl-D-ala-D-ala [cytosol] + 1.05696e-06 Pseudo-metabolite representing the preotein pool [cytosol] => 2 H+ [cytosol] + two linked disacharide pentapeptide murein units (uncrosslinked, middle of chain) [extracellular space] + 2 Undecaprenyl diphosphate [cytosol]. murein polymerizing transglycosylase, encoded by Cgl0325.
- 2 Undecaprenyl-diphospho-N-acetylmuramoyl-(N-acetylglucosamine)-L-ala-D-glu-meso-2,6-diaminopimeloyl-D-ala-D-ala [cytosol] + 1.44806e-06 Pseudo-metabolite representing the preotein pool [cytosol] => 2 H+ [cytosol] + two linked disacharide pentapeptide murein units (uncrosslinked, middle of chain) [extracellular space] + 2 Undecaprenyl diphosphate [cytosol]. murein polymerizing transglycosylase, encoded by CGL_RS01705 [Cgl0327].
- 2 Undecaprenyl-diphospho-N-acetylmuramoyl-(N-acetylglucosamine)-L-ala-D-glu-meso-2,6-diaminopimeloyl-D-ala-D-ala [cytosol] + 8.67431e-07 Pseudo-metabolite representing the preotein pool [cytosol] => 2 H+ [cytosol] + two linked disacharide pentapeptide murein units (uncrosslinked, middle of chain) [extracellular space] + 2 Undecaprenyl diphosphate [cytosol]. murein polymerizing transglycosylase, encoded by CGL_RS01815 [Cgl0349].
- Formate [extracellular space] + 2 H+ [cytosol] + Ubiquinone-8 [cytosol] => CO2 [cytosol] + H+ [extracellular space] + Ubiquinol-8 [cytosol]. formate dehydrogenase (quinone-8) (EC 1.2.2.1), encoded by Cgl0529.
- Formate [extracellular space] + 2 H+ [cytosol] + Menaquinone 8 [cytosol] => CO2 [cytosol] + H+ [extracellular space] + Menaquinol 8 [cytosol]. Formate Dehydrogenase (menaquinone-8) (EC 1.2.2.1), encoded by Cgl0529.
- N-Acetylmuramate [extracellular space] + Phosphoenolpyruvate [cytosol] + 7.5894e-05 Pseudo-metabolite representing the preotein pool [cytosol] => N-acetylmuramate 6-phosphate [cytosol] + Pyruvate [cytosol]. N-acetylmuramate transport via PEP:Pyr PTS (EC 2.7.3.9), encoded by CGL_RS09640 [Cgl1937].
- ATP [cytosol] + Glycine betaine [extracellular space] + H2O [cytosol] + 2.5305e-06 Pseudo-metabolite representing the preotein pool [cytosol] => ADP [cytosol] + Glycine betaine [cytosol] + H+ [cytosol] + Phosphate [cytosol]. Glycine betaine transport via ABC system, encoded by CGL_RS11460 [Cgl2312].
- ATP [cytosol] + H2O [cytosol] + 1,2-didodecanoyl-sn-glycerol 3-phosphate [cytosol] + 4.68505e-06 Pseudo-metabolite representing the preotein pool [cytosol] => ADP [cytosol] + H+ [cytosol] + 1,2-didodecanoyl-sn-glycerol 3-phosphate [extracellular space] + Phosphate [cytosol]. phosphatidate transport via ABC system (n-C12:0), encoded by phnE [Cgl1458] and phnE [Cgl1459] and phnC [Cgl1460] and phnD [Cgl1461].
- ATP [cytosol] + H2O [cytosol] + 1,2-ditetradecanoyl-sn-glycerol 3-phosphate [cytosol] + 4.68505e-06 Pseudo-metabolite representing the preotein pool [cytosol] => ADP [cytosol] + H+ [cytosol] + 1,2-ditetradecanoyl-sn-glycerol 3-phosphate [extracellular space] + Phosphate [cytosol]. phosphatidate transport via ABC system (n-C14:0), encoded by phnE [Cgl1458] and phnE [Cgl1459] and phnC [Cgl1460] and phnD [Cgl1461].
- ATP [cytosol] + H2O [cytosol] + 1,2-ditetradec-7-enoyl-sn-glycerol 3-phosphate [cytosol] + 4.68505e-06 Pseudo-metabolite representing the preotein pool [cytosol] => ADP [cytosol] + H+ [cytosol] + 1,2-ditetradec-7-enoyl-sn-glycerol 3-phosphate [extracellular space] + Phosphate [cytosol]. phosphatidate transport via ABC system (n-C14:1), encoded by phnE [Cgl1458] and phnE [Cgl1459] and phnC [Cgl1460] and phnD [Cgl1461].
- ATP [cytosol] + H2O [cytosol] + 1,2-dihexadecanoyl-sn-glycerol 3-phosphate [cytosol] + 4.68505e-06 Pseudo-metabolite representing the preotein pool [cytosol] => ADP [cytosol] + H+ [cytosol] + 1,2-dihexadecanoyl-sn-glycerol 3-phosphate [extracellular space] + Phosphate [cytosol]. phosphatidate transport via ABC system (n-C16:0), encoded by phnE [Cgl1458] and phnE [Cgl1459] and phnC [Cgl1460] and phnD [Cgl1461].
- ATP [cytosol] + H2O [cytosol] + 1,2-dihexadec-9-enoyl-sn-glycerol 3-phosphate [cytosol] + 4.68505e-06 Pseudo-metabolite representing the preotein pool [cytosol] => ADP [cytosol] + H+ [cytosol] + 1,2-dihexadec-9-enoyl-sn-glycerol 3-phosphate [extracellular space] + Phosphate [cytosol]. phosphatidate transport via ABC system (n-C16:1), encoded by phnE [Cgl1458] and phnE [Cgl1459] and phnC [Cgl1460] and phnD [Cgl1461].
- ATP [cytosol] + H2O [cytosol] + 1,2-dioctadecanoyl-sn-glycerol 3-phosphate [cytosol] + 4.68505e-06 Pseudo-metabolite representing the preotein pool [cytosol] => ADP [cytosol] + H+ [cytosol] + 1,2-dioctadecanoyl-sn-glycerol 3-phosphate [extracellular space] + Phosphate [cytosol]. phosphatidate transport via ABC system (n-C18:0), encoded by phnE [Cgl1458] and phnE [Cgl1459] and phnC [Cgl1460] and phnD [Cgl1461].
- ATP [cytosol] + H2O [cytosol] + 1,2-dioctadec-11-enoyl-sn-glycerol 3-phosphate [cytosol] + 4.68505e-06 Pseudo-metabolite representing the preotein pool [cytosol] => ADP [cytosol] + H+ [cytosol] + 1,2-dioctadec-11-enoyl-sn-glycerol 3-phosphate [extracellular space] + Phosphate [cytosol]. phosphatidate transport via ABC system (n-C18:1), encoded by phnE [Cgl1458] and phnE [Cgl1459] and phnC [Cgl1460] and phnD [Cgl1461].
- ATP [cytosol] + H2O [cytosol] + Phosphatidylglycerophosphate (didodecanoyl, n-C12:0) [cytosol] + 4.68505e-06 Pseudo-metabolite representing the preotein pool [cytosol] => ADP [cytosol] + H+ [cytosol] + Phosphatidylglycerophosphate (didodecanoyl, n-C12:0) [extracellular space] + Phosphate [cytosol]. phosphatidylglycerophosphate transport via ABC system (n-C12:0), encoded by phnE [Cgl1458] and phnE [Cgl1459] and phnC [Cgl1460] and phnD [Cgl1461].
- ATP [cytosol] + H2O [cytosol] + Phosphatidylglycerophosphate (ditetradecanoyl, n-C14:0) [cytosol] + 4.68505e-06 Pseudo-metabolite representing the preotein pool [cytosol] => ADP [cytosol] + H+ [cytosol] + Phosphatidylglycerophosphate (ditetradecanoyl, n-C14:0) [extracellular space] + Phosphate [cytosol]. phosphatidylglycerophosphate transport via ABC system (n-C14:0), encoded by phnE [Cgl1458] and phnE [Cgl1459] and phnC [Cgl1460] and phnD [Cgl1461].
- ATP [cytosol] + H2O [cytosol] + Phosphatidylglycerophosphate (ditetradec-7-enoyl, n-C14:1) [cytosol] + 4.68505e-06 Pseudo-metabolite representing the preotein pool [cytosol] => ADP [cytosol] + H+ [cytosol] + Phosphatidylglycerophosphate (ditetradec-7-enoyl, n-C14:1) [extracellular space] + Phosphate [cytosol]. phosphatidylglycerophosphate transport via ABC system (n-C14:1), encoded by phnE [Cgl1458] and phnE [Cgl1459] and phnC [Cgl1460] and phnD [Cgl1461].
- ATP [cytosol] + H2O [cytosol] + Phosphatidylglycerophosphate (dihexadecanoyl, n-C16:0) [cytosol] + 4.68505e-06 Pseudo-metabolite representing the preotein pool [cytosol] => ADP [cytosol] + H+ [cytosol] + Phosphatidylglycerophosphate (dihexadecanoyl, n-C16:0) [extracellular space] + Phosphate [cytosol]. phosphatidylglycerophosphate transport via ABC system (n-C16:0), encoded by phnE [Cgl1458] and phnE [Cgl1459] and phnC [Cgl1460] and phnD [Cgl1461].
- ATP [cytosol] + H2O [cytosol] + Phosphatidylglycerophosphate (dihexadec-9-enoyl, n-C16:1) [cytosol] + 4.68505e-06 Pseudo-metabolite representing the preotein pool [cytosol] => ADP [cytosol] + H+ [cytosol] + Phosphatidylglycerophosphate (dihexadec-9-enoyl, n-C16:1) [extracellular space] + Phosphate [cytosol]. phosphatidylglycerophosphate transport via ABC system (n-C16:1), encoded by phnE [Cgl1458] and phnE [Cgl1459] and phnC [Cgl1460] and phnD [Cgl1461].
- ATP [cytosol] + H2O [cytosol] + Phosphatidylglycerophosphate (dioctadecanoyl, n-C18:0) [cytosol] + 4.68505e-06 Pseudo-metabolite representing the preotein pool [cytosol] => ADP [cytosol] + H+ [cytosol] + Phosphatidylglycerophosphate (dioctadecanoyl, n-C18:0) [extracellular space] + Phosphate [cytosol]. phosphatidylglycerophosphate transport via ABC system (n-C18:0), encoded by phnE [Cgl1458] and phnE [Cgl1459] and phnC [Cgl1460] and phnD [Cgl1461].
- ATP [cytosol] + H2O [cytosol] + Phosphatidylglycerophosphate (dioctadec-11-enoyl, n-C18:1) [cytosol] + 4.68505e-06 Pseudo-metabolite representing the preotein pool [cytosol] => ADP [cytosol] + H+ [cytosol] + Phosphatidylglycerophosphate (dioctadec-11-enoyl, n-C18:1) [extracellular space] + Phosphate [cytosol]. phosphatidylglycerophosphate transport via ABC system (n-C18:1), encoded by phnE [Cgl1458] and phnE [Cgl1459] and phnC [Cgl1460] and phnD [Cgl1461].
- ATP [cytosol] + H2O [cytosol] + Protoheme [cytosol] + 4.68505e-06 Pseudo-metabolite representing the preotein pool [cytosol] => ADP [cytosol] + H+ [cytosol] + Protoheme [extracellular space] + Phosphate [cytosol]. protoheme transport via ABC system, encoded by phnE [Cgl1458] and phnE [Cgl1459] and phnC [Cgl1460] and phnD [Cgl1461].
- Phosphoenolpyruvate [cytosol] + Trehalose [extracellular space] + 2.6533e-06 Pseudo-metabolite representing the preotein pool [cytosol] => Pyruvate [cytosol] + alpha,alpha'-Trehalose 6-phosphate [cytosol]. trehalose transport via PEP:Pyr PTS, encoded by CGL_RS14325 [Cgl2875].
- Phosphoenolpyruvate [cytosol] + Trehalose [extracellular space] + 1.39612e-06 Pseudo-metabolite representing the preotein pool [cytosol] => Pyruvate [cytosol] + alpha,alpha'-Trehalose 6-phosphate [cytosol]. trehalose transport via PEP:Pyr PTS, encoded by CGL_RS14335 [Cgl2878].
- Ammonium [cytosol] + 5.37236e-06 Pseudo-metabolite representing the preotein pool [cytosol] => Ammonium [extracellular space]. NH4tpp_reverse_num2, encoded by CGL_RS07915 [Cgl1583].
- ATP [cytosol] + Biotin [extracellular space] + H2O [cytosol] => ADP [cytosol] + Biotin [cytosol] + H+ [cytosol] + Phosphate [cytosol]. BIOTIN_t, no gene assigned.
- ATP [cytosol] + Biotin [cytosol] + H2O [cytosol] => ADP [cytosol] + Biotin [extracellular space] + H+ [cytosol] + Phosphate [cytosol]. Zinc (Zn+2) ABC transporter, efflux, no gene assigned.
- Biotin [extracellular space] => Biotin [cytosol]. zinc transport in via permease (no H+), no gene assigned.
- Biotin [cytosol] + H+ [extracellular space] => Biotin [extracellular space] + H+ [cytosol]. zinc (Zn+2) transport out via proton antiport, no gene assigned.
- Calcium [cytosol] + Sodium [extracellular space] + 2.02963e-06 Pseudo-metabolite representing the preotein pool [cytosol] => Calcium [extracellular space] + Sodium [cytosol]. calcium / sodium antiporter (1:1), encoded by Cgl0267.
- Calcium [extracellular space] + Sodium [cytosol] + 2.02963e-06 Pseudo-metabolite representing the preotein pool [cytosol] => Calcium [cytosol] + Sodium [extracellular space]. CAt6pp_reverse_num1, encoded by Cgl0267.
- Calcium [cytosol] + Sodium [extracellular space] + 2.23156e-06 Pseudo-metabolite representing the preotein pool [cytosol] => Calcium [extracellular space] + Sodium [cytosol]. calcium / sodium antiporter (1:1), encoded by Cgl2731.
- Calcium [extracellular space] + Sodium [cytosol] + 2.23156e-06 Pseudo-metabolite representing the preotein pool [cytosol] => Calcium [cytosol] + Sodium [extracellular space]. CAt6pp_reverse_num2, encoded by Cgl2731.
- Calcium [cytosol] + Sodium [extracellular space] + 4.13773e-06 Pseudo-metabolite representing the preotein pool [cytosol] => Calcium [extracellular space] + Sodium [cytosol]. calcium / sodium antiporter (1:1), encoded by CGL_RS13605 [Cgl2729].
- Calcium [extracellular space] + Sodium [cytosol] + 4.13773e-06 Pseudo-metabolite representing the preotein pool [cytosol] => Calcium [cytosol] + Sodium [extracellular space]. CAt6pp_reverse_num3, encoded by CGL_RS13605 [Cgl2729].
- Calcium [cytosol] + Sodium [extracellular space] + 3.86495e-06 Pseudo-metabolite representing the preotein pool [cytosol] => Calcium [extracellular space] + Sodium [cytosol]. calcium / sodium antiporter (1:1), encoded by Cgl0269.
- Calcium [extracellular space] + Sodium [cytosol] + 3.86495e-06 Pseudo-metabolite representing the preotein pool [cytosol] => Calcium [cytosol] + Sodium [extracellular space]. CAt6pp_reverse_num4, encoded by Cgl0269.
- Calcium [cytosol] + Sodium [extracellular space] + 6.20074e-07 Pseudo-metabolite representing the preotein pool [cytosol] => Calcium [extracellular space] + Sodium [cytosol]. calcium / sodium antiporter (1:1), encoded by Cgl2732.
- Calcium [extracellular space] + Sodium [cytosol] + 6.20074e-07 Pseudo-metabolite representing the preotein pool [cytosol] => Calcium [cytosol] + Sodium [extracellular space]. CAt6pp_reverse_num5, encoded by Cgl2732.
- Calcium [cytosol] + Sodium [extracellular space] + 6.5208e-07 Pseudo-metabolite representing the preotein pool [cytosol] => Calcium [extracellular space] + Sodium [cytosol]. calcium / sodium antiporter (1:1), encoded by CGL_RS13610 [Cgl2730].
- Calcium [extracellular space] + Sodium [cytosol] + 6.5208e-07 Pseudo-metabolite representing the preotein pool [cytosol] => Calcium [cytosol] + Sodium [extracellular space]. CAt6pp_reverse_num6, encoded by CGL_RS13610 [Cgl2730].
- Calcium [cytosol] + Sodium [extracellular space] + 5.06327e-07 Pseudo-metabolite representing the preotein pool [cytosol] => Calcium [extracellular space] + Sodium [cytosol]. calcium / sodium antiporter (1:1), encoded by CGL_RS01410 [Cgl0268].
- Calcium [extracellular space] + Sodium [cytosol] + 5.06327e-07 Pseudo-metabolite representing the preotein pool [cytosol] => Calcium [cytosol] + Sodium [extracellular space]. CAt6pp_reverse_num7, encoded by CGL_RS01410 [Cgl0268].
- Calcium [cytosol] + Sodium [extracellular space] + 3.77155e-07 Pseudo-metabolite representing the preotein pool [cytosol] => Calcium [extracellular space] + Sodium [cytosol]. calcium / sodium antiporter (1:1), encoded by CGL_RS13625 [Cgl2733].
- Calcium [extracellular space] + Sodium [cytosol] + 3.77155e-07 Pseudo-metabolite representing the preotein pool [cytosol] => Calcium [cytosol] + Sodium [extracellular space]. CAt6pp_reverse_num8, encoded by CGL_RS13625 [Cgl2733].
- Calcium [cytosol] + Sodium [extracellular space] + 5.17012e-07 Pseudo-metabolite representing the preotein pool [cytosol] => Calcium [extracellular space] + Sodium [cytosol]. calcium / sodium antiporter (1:1), encoded by mnhG [Cgl2734].
- Calcium [extracellular space] + Sodium [cytosol] + 5.17012e-07 Pseudo-metabolite representing the preotein pool [cytosol] => Calcium [cytosol] + Sodium [extracellular space]. CAt6pp_reverse_num9, encoded by mnhG [Cgl2734].
- ATP [cytosol] + Fe3+ [extracellular space] + H2O [cytosol] + 3.59081e-06 Pseudo-metabolite representing the preotein pool [cytosol] => ADP [cytosol] + Fe3+ [cytosol] + H+ [cytosol] + Phosphate [cytosol]. iron (III) transport via ABC system, encoded by CGL_RS01750 [Cgl0336] and Cgl0036 and CGL_RS00220 [Cgl0038].
- Fe3+ [cytosol] => Fe3+ [extracellular space]. FE3tex_reverse, no gene assigned.
- ATP [cytosol] + Fe3+ [extracellular space] + H2O [cytosol] + 3.85791e-06 Pseudo-metabolite representing the preotein pool [cytosol] => ADP [cytosol] + Fe3+ [cytosol] + H+ [cytosol] + Phosphate [cytosol]. iron (III) transport via ABC system, encoded by CGL_RS01995 [Cgl0389] and Cgl0390 and CGL_RS02005 [Cgl0391].
- 2 H+ [cytosol] + magnesium [extracellular space] + 1.77642e-06 Pseudo-metabolite representing the preotein pool [cytosol] => 2 H+ [extracellular space] + magnesium [cytosol]. magnesium (Mg+2) transport in/out via proton antiport, encoded by CGL_RS05615 [Cgl1125].
- 2 H+ [extracellular space] + magnesium [cytosol] + 1.77642e-06 Pseudo-metabolite representing the preotein pool [cytosol] => 2 H+ [cytosol] + magnesium [extracellular space]. MG2t3_2pp_reverse_num1, encoded by CGL_RS05615 [Cgl1125].
- 2 H+ [cytosol] + magnesium [extracellular space] + 3.63128e-06 Pseudo-metabolite representing the preotein pool [cytosol] => 2 H+ [extracellular space] + magnesium [cytosol]. magnesium (Mg+2) transport in/out via proton antiport, encoded by Cgl0224.
- 2 H+ [extracellular space] + magnesium [cytosol] + 3.63128e-06 Pseudo-metabolite representing the preotein pool [cytosol] => 2 H+ [cytosol] + magnesium [extracellular space]. MG2t3_2pp_reverse_num2, encoded by Cgl0224.
- Adenosine [extracellular space] + H+ [extracellular space] => Adenosine [cytosol] + H+ [cytosol]. adenosine transport in via proton symport, reversible, no gene assigned.
- Adenosine [cytosol] + H+ [cytosol] => Adenosine [extracellular space] + H+ [extracellular space]. ADNt2rpp_reverse, no gene assigned.
- ATP [cytosol] + Holo-[carboxylase] [extracellular space] + Bicarbonate [cytosol] => ADP [cytosol] + Carboxybiotin-carboxyl-carrier protein [cytosol] + H+ [cytosol] + Phosphate [cytosol]. biotin-carboxyl-carrier-protein:carbon-dioxide ligase (ADP-forming), no gene assigned.
- ADP [cytosol] + Carboxybiotin-carboxyl-carrier protein [cytosol] + H+ [cytosol] + Phosphate [cytosol] => ATP [cytosol] + Holo-[carboxylase] [extracellular space] + Bicarbonate [cytosol]. BCCPE_reverse, no gene assigned.
- H+ [extracellular space] + Inosine [extracellular space] => H+ [cytosol] + Inosine [cytosol]. inosine transport in via proton symport, reversible, no gene assigned.
- H+ [cytosol] + Inosine [cytosol] => H+ [extracellular space] + Inosine [extracellular space]. INSt2rpp_reverse, no gene assigned.
- H+ [extracellular space] + L-Leucine [extracellular space] + 1.02618e-06 Pseudo-metabolite representing the preotein pool [cytosol] => H+ [cytosol] + L-Leucine [cytosol]. L-leucine reversible transport via proton symport, encoded by brnF [Cgl0258].
- H+ [cytosol] + L-Leucine [cytosol] + 1.02618e-06 Pseudo-metabolite representing the preotein pool [cytosol] => H+ [extracellular space] + L-Leucine [extracellular space]. LEUt2rpp_reverse_num1, encoded by brnF [Cgl0258].
- H+ [extracellular space] + L-Leucine [extracellular space] + 4.30996e-07 Pseudo-metabolite representing the preotein pool [cytosol] => H+ [cytosol] + L-Leucine [cytosol]. L-leucine reversible transport via proton symport, encoded by brnE [Cgl0259].
- H+ [cytosol] + L-Leucine [cytosol] + 4.30996e-07 Pseudo-metabolite representing the preotein pool [cytosol] => H+ [extracellular space] + L-Leucine [extracellular space]. LEUt2rpp_reverse_num2, encoded by brnE [Cgl0259].
- H+ [extracellular space] + L-Leucine [extracellular space] + 1.68315e-06 Pseudo-metabolite representing the preotein pool [cytosol] => H+ [cytosol] + L-Leucine [cytosol]. L-leucine reversible transport via proton symport, encoded by brnQ [Cgl2310].
- H+ [cytosol] + L-Leucine [cytosol] + 1.68315e-06 Pseudo-metabolite representing the preotein pool [cytosol] => H+ [extracellular space] + L-Leucine [extracellular space]. LEUt2rpp_reverse_num3, encoded by brnQ [Cgl2310].
- O-Phospho-L-serine [extracellular space] + 1.5487e-06 Pseudo-metabolite representing the preotein pool [cytosol] => O-Phospho-L-serine [cytosol]. phospho-L-serine transport via diffusion, encoded by Cgl0296.
- O-Phospho-L-serine [cytosol] + 1.5487e-06 Pseudo-metabolite representing the preotein pool [cytosol] => O-Phospho-L-serine [extracellular space]. PSERtex_reverse_num1, encoded by Cgl0296.
- O-Phospho-L-serine [extracellular space] + 1.78683e-06 Pseudo-metabolite representing the preotein pool [cytosol] => O-Phospho-L-serine [cytosol]. phospho-L-serine transport via diffusion, encoded by Cgl0575.
- O-Phospho-L-serine [cytosol] + 1.78683e-06 Pseudo-metabolite representing the preotein pool [cytosol] => O-Phospho-L-serine [extracellular space]. PSERtex_reverse_num2, encoded by Cgl0575.
- O-Phospho-L-serine [extracellular space] + 1.56833e-06 Pseudo-metabolite representing the preotein pool [cytosol] => O-Phospho-L-serine [cytosol]. phospho-L-serine transport via diffusion, encoded by Cgl0876.
- O-Phospho-L-serine [cytosol] + 1.56833e-06 Pseudo-metabolite representing the preotein pool [cytosol] => O-Phospho-L-serine [extracellular space]. PSERtex_reverse_num3, encoded by Cgl0876.
- O-Phospho-L-serine [extracellular space] + 1.06012e-06 Pseudo-metabolite representing the preotein pool [cytosol] => O-Phospho-L-serine [cytosol]. phospho-L-serine transport via diffusion, encoded by CGL_RS05455 [Cgl1093].
- O-Phospho-L-serine [cytosol] + 1.06012e-06 Pseudo-metabolite representing the preotein pool [cytosol] => O-Phospho-L-serine [extracellular space]. PSERtex_reverse_num4, encoded by CGL_RS05455 [Cgl1093].
- ATP [cytosol] + H2O [cytosol] + L-Serine [extracellular space] => ADP [cytosol] + H+ [cytosol] + Phosphate [cytosol] + L-Serine [cytosol]. L-ser transport via ABC system, no gene assigned.
- H+ [extracellular space] + L-Serine [cytosol] => H+ [cytosol] + L-Serine [extracellular space]. L-ser transport out via proton antiport, no gene assigned.
- ATP [cytosol] + H2O [cytosol] + L-Tryptophan [extracellular space] => ADP [cytosol] + H+ [cytosol] + Phosphate [cytosol] + L-Tryptophan [cytosol]. L-trp transport via ABC system, no gene assigned.
- H+ [cytosol] + L-Tryptophan [cytosol] + 1.84968e-06 Pseudo-metabolite representing the preotein pool [cytosol] => H+ [extracellular space] + L-Tryptophan [extracellular space]. TRPt2rpp_reverse, encoded by aroP [Cgl1107].
- H+ [extracellular space] + Uracil [extracellular space] + 1.89384e-06 Pseudo-metabolite representing the preotein pool [cytosol] => H+ [cytosol] + Uracil [cytosol]. uracil transport in via proton symport, encoded by Cgl0824.
- H+ [cytosol] + Uracil [cytosol] + 1.89384e-06 Pseudo-metabolite representing the preotein pool [cytosol] => H+ [extracellular space] + Uracil [extracellular space]. URAt2rpp_reverse_num1, encoded by Cgl0824.
- H+ [extracellular space] + Uracil [extracellular space] + 1.89384e-06 Pseudo-metabolite representing the preotein pool [cytosol] => H+ [cytosol] + Uracil [cytosol]. uracil transport in via proton symport, reversible, encoded by Cgl0824.
- H+ [cytosol] + Uracil [cytosol] + 2.51296e-06 Pseudo-metabolite representing the preotein pool [cytosol] => H+ [extracellular space] + Uracil [extracellular space]. URAt2rpp_reverse_num2, encoded by Cgl2358.
- H+ [extracellular space] + Uracil [extracellular space] + 2.51296e-06 Pseudo-metabolite representing the preotein pool [cytosol] => H+ [cytosol] + Uracil [cytosol]. uracil transport in via proton symport, encoded by Cgl2358.
- H+ [extracellular space] + Uracil [extracellular space] + 2.51296e-06 Pseudo-metabolite representing the preotein pool [cytosol] => H+ [cytosol] + Uracil [cytosol]. uracil transport in via proton symport, reversible, encoded by Cgl2358.
- H+ [extracellular space] + Xanthine [extracellular space] + 1.89384e-06 Pseudo-metabolite representing the preotein pool [cytosol] => H+ [cytosol] + Xanthine [cytosol]. xanthine transport in via proton symport, encoded by Cgl0824.
- Xanthine [cytosol] => Xanthine [extracellular space]. XANtpp_reverse, no gene assigned.
- H+ [extracellular space] + Xanthine [extracellular space] + 2.51296e-06 Pseudo-metabolite representing the preotein pool [cytosol] => H+ [cytosol] + Xanthine [cytosol]. xanthine transport in via proton symport, encoded by Cgl2358.
- ATP [cytosol] + H2O [cytosol] + L-Tyrosine [extracellular space] => ADP [cytosol] + H+ [cytosol] + Phosphate [cytosol] + L-Tyrosine [cytosol]. phospho-L-tyrosine phosphatase, no gene assigned.
- H+ [cytosol] + L-Tyrosine [cytosol] => H+ [extracellular space] + L-Tyrosine [extracellular space]. TYRt2rpp_reverse, no gene assigned.